BiGGr 562_13747: Reactions with no subsystem (part 2 of 5)
Organism: Escherichia coli (genome 562.13747)
579 reactions and 253 genes.

116. Glutaredoxin reductase (__Ecoli_panGEMs__GRXR)
   Glutaredoxin (oxidized) + 2 glutathionate(1-) => Glutaredoxin (reduced) + glutathione disulfide(2-)  (cytosol)
   Genes: DBMFNDLI_04600 or DBMFNDLI_01693 or DBMFNDLI_03262 or DBMFNDLI_04309

117. Ribonucleoside-diphosphate reductase (CDP) (glutaredoxin) (__Ecoli_panGEMs__RNDR3b)
   CDP(3-) + Glutaredoxin (reduced) => dCDP(3-) + Glutaredoxin (oxidized) + H2O  (cytosol)
   Genes: (DBMFNDLI_04309 and DBMFNDLI_02780 and DBMFNDLI_02779) or (DBMFNDLI_02780 and DBMFNDLI_02779 and DBMFNDLI_01693) or (DBMFNDLI_02780 and DBMFNDLI_02779 and DBMFNDLI_04600) or (DBMFNDLI_02780 and DBMFNDLI_02779 and DBMFNDLI_03262)

118. Ribonucleoside-diphosphate reductase (UDP) (glutaredoxin) (__Ecoli_panGEMs__RNDR4b)
   Glutaredoxin (reduced) + UDP(3-) => dUDP(3-) + Glutaredoxin (oxidized) + H2O  (cytosol)
   Genes: (DBMFNDLI_04309 and DBMFNDLI_02780 and DBMFNDLI_02779) or (DBMFNDLI_02780 and DBMFNDLI_02779 and DBMFNDLI_01693) or (DBMFNDLI_02780 and DBMFNDLI_02779 and DBMFNDLI_03262) or (DBMFNDLI_02780 and DBMFNDLI_02779 and DBMFNDLI_04600)

119. Phosphoadenylyl-sulfate reductase (glutaredoxin) (__Ecoli_panGEMs__PAPSR2)
   Glutaredoxin (reduced) + 3'-phosphonato-5'-adenylyl sulfate(4-) => Glutaredoxin (oxidized) + 2 hydron + adenosine 3',5'-bismonophosphate(4-) + sulfite  (cytosol)
   Genes: (DBMFNDLI_01693 and DBMFNDLI_02685) or (DBMFNDLI_04309 and DBMFNDLI_02685) or (DBMFNDLI_04600 and DBMFNDLI_02685) or (DBMFNDLI_03262 and DBMFNDLI_02685)

120. CDP-diacylglycerol synthetase (n-C18:1) (__Ecoli_panGEMs__DASYN181)
   CTP(4-) + hydron + 1,2-dioctadec-11-enoyl-sn-glycerol 3-phosphate => CDP-1,2-dioctadec-11-enoylglycerol + diphosphate(3-)  (cytosol)
   Genes: DBMFNDLI_00644

121. CDP-Diacylglycerol pyrophostatase (n-C18:1) (__Ecoli_panGEMs__CDAPPA181)
   CDP-1,2-dioctadec-11-enoylglycerol + H2O => cytidine 5'-monophosphate(2-) + 2 hydron + 1,2-dioctadec-11-enoyl-sn-glycerol 3-phosphate  (cytosol)
   Genes: DBMFNDLI_01379

122. Phosphatidate phosphatase (n-C18:1) (__Ecoli_panGEMs__PAPA181)
   H2O + 1,2-dioctadec-11-enoyl-sn-glycerol 3-phosphate => 1,2-di-[(11Z)-octadecenoyl]glycerol + phosphate  (cytosol)
   Genes: DBMFNDLI_04880

123. Diacylglycerol kinase (n-C18:1) (__Ecoli_panGEMs__DAGK181)
   1,2-di-[(11Z)-octadecenoyl]glycerol + ATP(4-) => ADP(3-) + hydron + 1,2-dioctadec-11-enoyl-sn-glycerol 3-phosphate  (cytosol)
   Genes: DBMFNDLI_01243

124. Enoyl-[acyl-carrier-protein] reductase (NADH) (n-C14:1) (__Ecoli_panGEMs__EAR141x)
   hydron + NADH(2-) + Trans-3-cis-7-myristoleoyl-[acyl-carrier protein] => NAD(1-) + Cis-tetradec-7-enoyl-[acyl-carrier protein] (n-C14:1)  (cytosol)
   Genes: DBMFNDLI_04891

125. Fatty-acyl-ACP hydrolase (__Ecoli_panGEMs__FA141ACPHi)
   H2O + Cis-tetradec-7-enoyl-[acyl-carrier protein] (n-C14:1) => Acyl carrier protein + hydron + myristoleate  (cytosol)
   Genes: DBMFNDLI_00438

126. Enoyl-[acyl-carrier-protein] reductase (NADPH) (n-C18:1) (__Ecoli_panGEMs__EAR181y)
   hydron + NADPH(4-) + Trans-3-cis-11-vacceoyl-[acyl-carrier protein] => NADP(3-) + Cis-octadec-11-enoyl-[acyl-carrier protein] (n-C18:1)  (cytosol)
   Genes: DBMFNDLI_04891

127. 3-oxoacyl-[acyl-carrier-protein] reductase (n-C14:0) (__Ecoli_panGEMs__3OAR140)
   3-Oxotetradecanoyl-[acyl-carrier protein] + hydron + NADPH(4-) <=> (R)-3-Hydroxytetradecanoyl-[acyl-carrier protein] + NADP(3-)  (cytosol)
   Genes: DBMFNDLI_04628

128. UDP-3-O-(3-hydroxymyristoyl)glucosamine acyltransferase (__Ecoli_panGEMs__U23GAAT)
   (R)-3-Hydroxytetradecanoyl-[acyl-carrier protein] + UDP-3-O-[(3R)-3-hydroxytetradecanoyl]-alpha-D-glucosamine(1-) => Acyl carrier protein + hydron + UDP-2,3-bis(3-hydroxytetradecanoyl)glucosamine  (cytosol)
   Genes: DBMFNDLI_00640

129. UDP-sugar hydrolase (__Ecoli_panGEMs__USHD)
   H2O + UDP-2,3-bis(3-hydroxytetradecanoyl)glucosamine => 2 hydron + lipid X(2-) + uridine 5'-monophosphate(2-)  (cytosol)
   Genes: DBMFNDLI_00318

130. CDP-diacylglycerol synthetase (n-C14:0) (__Ecoli_panGEMs__DASYN140)
   CTP(4-) + hydron + 1,2-dimyrsitoylphosphatidate(2-) => CDP-1,2-ditetradecanoylglycerol + diphosphate(3-)  (cytosol)
   Genes: DBMFNDLI_00644

131. Phosphatidylserine syntase (n-C14:0) (__Ecoli_panGEMs__PSSA140)
   CDP-1,2-ditetradecanoylglycerol + L-serine => cytidine 5'-monophosphate(2-) + hydron + Phosphatidylserine (ditetradecanoyl, n-C14:0)  (cytosol)
   Genes: DBMFNDLI_03454

132. Phosphatidylserine decarboxylase (n-C14:0) (__Ecoli_panGEMs__PSD140)
   hydron + Phosphatidylserine (ditetradecanoyl, n-C14:0) => CO2 + Phosphatidylethanolamine (ditetradecanoyl, n-C14:0)  (cytosol)
   Genes: DBMFNDLI_01049

133. CDP-diacylglycerol synthetase (n-C18:0) (__Ecoli_panGEMs__DASYN180)
   CTP(4-) + hydron + 1,2-dioctadecanoyl-sn-glycerol 3-phosphate => CDP-1,2-dioctadecanoylglycerol + diphosphate(3-)  (cytosol)
   Genes: DBMFNDLI_00644

134. Phosphatidylglycerol synthase (n-C18:0) (__Ecoli_panGEMs__PGSA180)
   CDP-1,2-dioctadecanoylglycerol + sn-glycerol 3-phosphate(2-) => cytidine 5'-monophosphate(2-) + hydron + Phosphatidylglycerophosphate (dioctadecanoyl, n-C18:0)  (cytosol)
   Genes: DBMFNDLI_02913

135. Phosphatidylglycerol phosphate phosphatase (n-C18:0) (__Ecoli_panGEMs__PGPP180)
   H2O + Phosphatidylglycerophosphate (dioctadecanoyl, n-C18:0) => Phosphatidylglycerol (dioctadecanoyl, n-C18:0) + phosphate  (cytosol)
   Genes: DBMFNDLI_00424 or DBMFNDLI_04880

136. Lysophospholipase L2 (acyltransferase, 2-acyl-glycerophosphoglycerol, n-C18:0) (__Ecoli_panGEMs__LPLIPAL2ATG180)
   2-Acyl-sn-glycero-3-phosphoglycerol (n-C18:0) + Phosphatidylglycerol (dioctadecanoyl, n-C18:0) => Acyl phosphatidylglycerol (n-C18:0) + sn-glycero-3-phosphoglycerol(1-)  (cytosol)
   Genes: DBMFNDLI_01477

137. Lysophospholipase L2 (acyltransferase, 2-acyl-glycerophosphoethanolamine, n-C18:0) (__Ecoli_panGEMs__LPLIPAL2ATE180)
   2-octadecanoyl-sn-glycero-3-phosphoethanolamine + Phosphatidylglycerol (dioctadecanoyl, n-C18:0) => Acyl phosphatidylglycerol (n-C18:0) + glycerophosphatidylethanolamine  (cytosol)
   Genes: DBMFNDLI_01477

138. CDP-diacylglycerol synthetase (n-C14:1) (__Ecoli_panGEMs__DASYN141)
   CTP(4-) + hydron + 1,2-ditetradec-7-enoyl-sn-glycerol 3-phosphate => CDP-1,2-ditetradec-7-enoylglycerol + diphosphate(3-)  (cytosol)
   Genes: DBMFNDLI_00644

139. CDP-Diacylglycerol pyrophostatase (n-C14:1) (__Ecoli_panGEMs__CDAPPA141)
   CDP-1,2-ditetradec-7-enoylglycerol + H2O => cytidine 5'-monophosphate(2-) + 2 hydron + 1,2-ditetradec-7-enoyl-sn-glycerol 3-phosphate  (cytosol)
   Genes: DBMFNDLI_01379

140. Phosphatidate phosphatase (n-C14:1) (__Ecoli_panGEMs__PAPA141)
   H2O + 1,2-ditetradec-7-enoyl-sn-glycerol 3-phosphate => 1,2-di-(7Z-tetradecenoyl)-sn-glycerol + phosphate  (cytosol)
   Genes: DBMFNDLI_04880

141. Diacylglycerol kinase (n-C14:1) (__Ecoli_panGEMs__DAGK141)
   1,2-di-(7Z-tetradecenoyl)-sn-glycerol + ATP(4-) => ADP(3-) + hydron + 1,2-ditetradec-7-enoyl-sn-glycerol 3-phosphate  (cytosol)
   Genes: DBMFNDLI_01243

142. Enoyl-[acyl-carrier-protein] reductase (NADH) (n-C18:0) (__Ecoli_panGEMs__EAR180x)
   hydron + NADH(2-) + Trans-octadec-2-enoyl-[acyl-carrier protein] => NAD(1-) + Octadecanoyl-ACP (n-C18:0ACP)  (cytosol)
   Genes: DBMFNDLI_04891

143. Acyl-(acyl carrier protein):phosphate acyltransferase (C18:0) (__Ecoli_panGEMs__ACPPAT180)
   hydron + Octadecanoyl-ACP (n-C18:0ACP) + phosphate => Acyl carrier protein + Octadecanoyl-phosphate (n-C18:0)  (cytosol)
   Genes: DBMFNDLI_04629 and DBMFNDLI_04625

144. Acyl-phosphate:glycerol-3-phosphate acyltransferase (C18:0) (__Ecoli_panGEMs__APG3PAT180)
   sn-glycerol 3-phosphate(2-) + Octadecanoyl-phosphate (n-C18:0) => 1-stearoyl-sn-glycero-3-phosphate(2-) + hydron + phosphate  (cytosol)
   Genes: DBMFNDLI_02285

145. Enoyl-[acyl-carrier-protein] reductase (NADPH) (n-C18:0) (__Ecoli_panGEMs__EAR180y)
   hydron + NADPH(4-) + Trans-octadec-2-enoyl-[acyl-carrier protein] => NADP(3-) + Octadecanoyl-ACP (n-C18:0ACP)  (cytosol)
   Genes: DBMFNDLI_04891

146. 3-oxoacyl-[acyl-carrier-protein] reductase (n-C16:0) (__Ecoli_panGEMs__3OAR160)
   3-Oxohexadecanoyl-[acyl-carrier protein] + hydron + NADPH(4-) <=> R-3-hydroxypalmitoyl-[acyl-carrier protein] + NADP(3-)  (cytosol)
   Genes: DBMFNDLI_04628

147. 3-hydroxyacyl-[acyl-carrier-protein] dehydratase (n-C16:0) (__Ecoli_panGEMs__3HAD160)
   R-3-hydroxypalmitoyl-[acyl-carrier protein] => H2O + Trans-Hexadec-2-enoyl-[acyl-carrier protein]  (cytosol)
   Genes: DBMFNDLI_04416 or DBMFNDLI_00639

148. Enoyl-[acyl-carrier-protein] reductase (NADPH) (n-C16:0) (__Ecoli_panGEMs__EAR160y)
   hydron + NADPH(4-) + Trans-Hexadec-2-enoyl-[acyl-carrier protein] => NADP(3-) + Palmitoyl-ACP (n-C16:0ACP)  (cytosol)
   Genes: DBMFNDLI_04891

149. 3-oxoacyl-[acyl-carrier-protein] synthase (n-C18:0) (__Ecoli_panGEMs__3OAS180)
   hydron + Malonyl-[acyl-carrier protein] + Palmitoyl-ACP (n-C16:0ACP) => 3-Oxooctadecanoyl-[acyl-carrier protein] + Acyl carrier protein + CO2  (cytosol)
   Genes: DBMFNDLI_04630 or DBMFNDLI_03783

150. 3-oxoacyl-[acyl-carrier-protein] reductase (n-C18:0) (__Ecoli_panGEMs__3OAR180)
   3-Oxooctadecanoyl-[acyl-carrier protein] + hydron + NADPH(4-) <=> (R)-3-Hydroxyoctadecanoyl-[acyl-carrier protein] + NADP(3-)  (cytosol)
   Genes: DBMFNDLI_04628

151. 3-hydroxyacyl-[acyl-carrier-protein] dehydratase (n-C18:0) (__Ecoli_panGEMs__3HAD180)
   (R)-3-Hydroxyoctadecanoyl-[acyl-carrier protein] => H2O + Trans-octadec-2-enoyl-[acyl-carrier protein]  (cytosol)
   Genes: DBMFNDLI_04416 or DBMFNDLI_00639

152. Biomass reaction (__Ecoli_panGEMs__BIOMASS_Ec_iML1515_core_75p37M)
   0.000223 (6R)-10-formyltetrahydrofolate(2-) [cytosol] + 2.6e-05 di-mu-sulfido-diiron(2+) [cytosol] + 0.000223 3-(all-trans-octaprenyl)benzene-1,2-diol [cytosol] + 0.00026 tetra-mu3-sulfido-tetrairon(2+) [cytosol] + 0.513689 L-alanine [cytosol] + 0.000223 (S)-S-adenosyl-L-methionine [cytosol] + 0.295792 L-argininium(1+) [cytosol] + 0.241055 L-asparagine [cytosol] + 0.241055 L-aspartate(1-) [cytosol] + 75.5522 ATP(4-) [cytosol] + 2e-06 biotinate [cytosol] + 0.005205 calcium(2+) [cytosol] + 0.005205 chloride [cytosol] + 0.000576 coenzyme A(4-) [cytosol] + 2.5e-05 cobalt(2+) [cytosol] + 0.133508 CTP(4-) [cytosol] + 0.000709 copper(2+) [cytosol] + 0.09158 L-cysteine zwitterion [cytosol] + 0.026166 dATP(4-) [cytosol] + 0.027017 dCTP(4-) [cytosol] + 0.027017 dGTP(4-) [cytosol] + 0.026166 dTTP(4-) [cytosol] + 0.000223 FAD [cytosol] + 0.006715 iron(2+) [cytosol] + 0.007808 iron(3+) [cytosol] + 0.26316 L-glutamine [cytosol] + 0.26316 L-glutamate(1-) [cytosol] + 0.612638 glycine [cytosol] + 0.215096 GTP(4-) [cytosol] + 70.0288 H2O [cytosol] + 0.094738 L-histidine zwitterion [cytosol] + 0.290529 L-isoleucine zwitterion [cytosol] + 0.195193 potassium(1+) [cytosol] + 0.019456 (KDO)2-lipid IVA(6-) [extracellular space] + 0.450531 L-leucine zwitterion [cytosol] + 0.343161 L-lysinium(1+) [cytosol] + 0.153686 L-methionine [cytosol] + 0.008675 magnesium(2+) [cytosol] + 0.000223 (6R)-5,10-methylenetetrahydrofolate(2-) [cytosol] + 0.000691 manganese(2+) [cytosol] + 7e-06 molybdate [cytosol] + 0.013894 Two disacharide linked murein units, pentapeptide crosslinked tetrapeptide (A2pm->D-ala) (middle of chain) [periplasm] + 0.001831 NAD(1-) [cytosol] + 0.000447 NADP(3-) [cytosol] + 0.013013 ammonium [cytosol] + 0.000323 nickel(2+) [cytosol] + 0.063814 1,2-dihexadecanoyl-sn-glycero-3-phosphoethanolamine zwitterion [periplasm] + 0.075214 Phosphatidylethanolamine (dihexadec-9enoyl, n-C16:1) [periplasm] + 0.185265 L-phenylalanine zwitterion [cytosol] + 0.000223 ferroheme b(2-) [cytosol] + 0.221055 L-proline [cytosol] + 0.000223 pyridoxal 5'-phosphate(2-) [cytosol] + 0.000223 riboflavin [cytosol] + 0.215792 L-serine [cytosol] + 0.000223 siroheme(8-) [cytosol] + 0.004338 sulfate [cytosol] + 9.8e-05 succinyl-CoA(5-) [cytosol] + 0.000223 (6S)-5,6,7,8-tetrahydrofolate(2-) [cytosol] + 0.000223 thiamine(1+) diphosphate(3-) [cytosol] + 0.253687 L-threonine zwitterion [cytosol] + 0.056843 L-tryptophan zwitterion [cytosol] + 0.137896 L-tyrosine [cytosol] + 5.5e-05 ditrans,polycis-undecaprenyl diphosphate(3-) [cytosol] + 0.144104 UTP(4-) [cytosol] + 0.423162 L-valine zwitterion [cytosol] + 0.000341 zinc(2+) [cytosol] => 75.3772 ADP(3-) [cytosol] + 75.3772 hydron [cytosol] + 75.3732 phosphate [cytosol] + 0.773903 diphosphate(3-) [cytosol]

153. Phosphatidylserine decarboxylase (n-C16:0) (__Ecoli_panGEMs__PSD160)
   hydron + Phosphatidylserine (dihexadecanoyl, n-C16:0) => CO2 + 1,2-dihexadecanoyl-sn-glycero-3-phosphoethanolamine zwitterion  (cytosol)
   Genes: DBMFNDLI_01049

154. Phosphatidylserine decarboxylase (n-C16:1) (__Ecoli_panGEMs__PSD161)
   hydron + Phosphatidylserine (dihexadec-9-enoyl, n-C16:1) => CO2 + Phosphatidylethanolamine (dihexadec-9enoyl, n-C16:1)  (cytosol)
   Genes: DBMFNDLI_01049

155. Cyclopropane fatty acid synthase (Phosphatidylethanolamine, n-C16:0) (__Ecoli_panGEMs__CFAS160E)
   2 (S)-S-adenosyl-L-methionine + Phosphatidylethanolamine (dihexadec-9enoyl, n-C16:1) => 2 S-adenosyl-L-homocysteine zwitterion + Cyclopropane phosphatidylethanolamine (dihexadec-9,10-cyclo-anoyl, n-C16:0 cyclo) + 2 hydron  (cytosol)
   Genes: DBMFNDLI_03254

156. Phosphatidylserine decarboxylase (n-C18:0) (__Ecoli_panGEMs__PSD180)
   hydron + Phosphatidylserine (dioctadecanoyl, n-C18:0) => CO2 + 1,2-distearoylphosphatidylethanolamine zwitterion  (cytosol)
   Genes: DBMFNDLI_01049

157. FAD reductase (__Ecoli_panGEMs__FADRx2)
   FAD + hydron + NADPH(4-) => FADH2(2-) + NADP(3-)  (cytosol)
   Genes: DBMFNDLI_02683 and DBMFNDLI_02684

158. Fe-enterobactin reduction (Fe(III)-unloading) (__Ecoli_panGEMs__FEENTERR1)
   FADH2(2-) + 2 Fe-enterobactin => 2 enterobactin + FAD + 2 iron(2+) + 2 hydron  (cytosol)

159. SUF [2Fe-2S] Synthesis (__Ecoli_panGEMs__S2FE2SS)
   ATP(4-) + FADH2(2-) + 2 iron(2+) + H2O + SufBCD scaffold complex + 2 SufSE with bound sulfur => ADP(3-) + FAD + 7 hydron + phosphate + SufBCD with bound [2Fe-2S] cluster + 2 SufSE sulfur acceptor complex  (cytosol)
   Genes: DBMFNDLI_03235 and DBMFNDLI_03232 and DBMFNDLI_03234 and DBMFNDLI_03233 and DBMFNDLI_03236

160. SUF [2Fe-2S] Transfer (__Ecoli_panGEMs__S2FE2ST)
   4 hydron + SufBCD with bound [2Fe-2S] cluster => di-mu-sulfido-diiron(2+) + SufBCD scaffold complex  (cytosol)
   Genes: DBMFNDLI_03233 and DBMFNDLI_03234 and DBMFNDLI_03231 and DBMFNDLI_03232

161. Biotin synthase (__Ecoli_panGEMs__BTS5)
   di-mu-sulfido-diiron(2+) + (S)-S-adenosyl-L-methionine + (4R,5S)-dethiobiotin(1-) => [2Fe-1S] desulfurated iron-sulfur cluster + biotinate + 5'-deoxyadenosine + hydron + L-methionine  (cytosol)
   Genes: DBMFNDLI_04232

162. SUF [2Fe-2S] regeneration (__Ecoli_panGEMs__S2FE2SR)
   [2Fe-1S] desulfurated iron-sulfur cluster + ATP(4-) + H2O + SufBCD scaffold complex + SufSE with bound sulfur => ADP(3-) + 5 hydron + phosphate + SufBCD with bound [2Fe-2S] cluster + SufSE sulfur acceptor complex  (cytosol)
   Genes: DBMFNDLI_03235 and DBMFNDLI_03236 and DBMFNDLI_03233 and DBMFNDLI_03234 and DBMFNDLI_03232

163. SUF [2Fe-2S] Synthesis II (__Ecoli_panGEMs__S2FE2SS2)
   ATP(4-) + FADH2(2-) + 2 iron(2+) + H2O + SufBCD with bound [2Fe-2S] cluster + 2 SufSE with bound sulfur => ADP(3-) + FAD + 7 hydron + phosphate + SufBCD with two bound [2Fe-2S] clusters + 2 SufSE sulfur acceptor complex  (cytosol)
   Genes: DBMFNDLI_03235 and DBMFNDLI_03232 and DBMFNDLI_03234 and DBMFNDLI_03233 and DBMFNDLI_03236

164. SUF [4Fe-4S] Reduction (__Ecoli_panGEMs__S4FE4SR)
   FADH2(2-) + 2 hydron + SufBCD with two bound [2Fe-2S] clusters => FAD + SufBCD with bound [4Fe-4S] cluster  (cytosol)
   Genes: DBMFNDLI_03233 and DBMFNDLI_03234 and DBMFNDLI_03232

165. SUF [4Fe-4S] Transfer (__Ecoli_panGEMs__S4FE4ST)
   4 hydron + SufBCD with bound [4Fe-4S] cluster => tetra-mu3-sulfido-tetrairon(2+) + SufBCD scaffold complex  (cytosol)
   Genes: DBMFNDLI_03233 and DBMFNDLI_03234 and DBMFNDLI_03231 and DBMFNDLI_03232

166. Lipoate synthase (__Ecoli_panGEMs__LIPOS)
   tetra-mu3-sulfido-tetrairon(2+) + 2 (S)-S-adenosyl-L-methionine + hydron + NAD(1-) + Octanoate (protein bound) => di-mu-sulfido-diiron(2+) + 2 5'-deoxyadenosine + 2 iron(2+) + Lipoate (protein bound) + 2 L-methionine + NADH(2-)  (cytosol)
   Genes: DBMFNDLI_00178

167. ISC [2Fe-2S] Synthesis (__Ecoli_panGEMs__I2FE2SS)
   FADH2(2-) + 2 iron(2+) + 2 IscS with bound sulfur + IscU scaffold protein => FAD + 6 hydron + 2 IscS sulfur acceptor protein + IscU with bound [2Fe-2S] cluster  (cytosol)
   Genes: DBMFNDLI_03511 and DBMFNDLI_03512

168. ISC Cysteine desulfuration (__Ecoli_panGEMs__ICYSDS)
   L-cysteine zwitterion + IscS sulfur acceptor protein => L-alanine + IscS with bound sulfur  (cytosol)
   Genes: DBMFNDLI_03511

169. MoaD sulfuration (nadh, assumed) (__Ecoli_panGEMs__MOADSUx)
   IscS with bound sulfur + MoaD Protein with bound AMP + NADH(2-) => adenosine 5'-monophosphate(2-) + IscS sulfur acceptor protein + MoaD Protein with thiocarboxylate + NAD(1-)  (cytosol)
   Genes: DBMFNDLI_04241 and DBMFNDLI_03511

170. Molybdopterin synthase (__Ecoli_panGEMs__MPTS)
   Cyclic pyranopterin monophosphate + copper(2+) + 2 MoaD Protein with thiocarboxylate => 5 hydron + 2 MoaD Protein with carboxylate + Molybdopterin  (cytosol)
   Genes: DBMFNDLI_04242 and DBMFNDLI_04241

171. Molybdopterin synthase sulfurylase (__Ecoli_panGEMs__MPTSS)
   ATP(4-) + hydron + MoaD Protein with carboxylate => MoaD Protein with bound AMP + diphosphate(3-)  (cytosol)
   Genes: DBMFNDLI_04286

172. Molybdopterin adenylyltransferase (__Ecoli_panGEMs__MPTAT)
   ATP(4-) + hydron + Molybdopterin => Adenylated molybdopterin + diphosphate(3-)  (cytosol)
   Genes: DBMFNDLI_00804

173. Bis-molybdenum cofactor synthase (__Ecoli_panGEMs__BMOCOS)
   Molybdenum cofactor + Adenylated molybdopterin => adenosine 5'-monophosphate(2-) + Bis-molybdenum cofactor + copper(2+)  (cytosol)
   Genes: DBMFNDLI_04287

174. Bis-molybdopterin guanine dinucleotide synthase (single GDP) (__Ecoli_panGEMs__BMOGDS1)
   Bis-molybdenum cofactor + GTP(4-) + hydron => Bis-molybdopterin mono-guanine dinucleotide + diphosphate(3-)  (cytosol)
   Genes: DBMFNDLI_01448 or (DBMFNDLI_01448 and DBMFNDLI_01449)

175. Bis-molybdopterin guanine dinucleotide synthase (__Ecoli_panGEMs__BMOGDS2)
   Bis-molybdopterin mono-guanine dinucleotide + GTP(4-) + hydron => Bis-molybdopterin guanine dinucleotide + diphosphate(3-)  (cytosol)
   Genes: (DBMFNDLI_01448 and DBMFNDLI_01449) or DBMFNDLI_01448

176. Tungsten bispterin cofactor synthase (__Ecoli_panGEMs__BWCOS)
   Adenylated molybdopterin + Tungsten binding cofactor => adenosine 5'-monophosphate(2-) + Tungsten bispterin cofactor + copper(2+)  (cytosol)
   Genes: DBMFNDLI_04287

177. Tungsten bispterin guanine dinucleotide synthase (single GDP) (__Ecoli_panGEMs__BWCOGDS1)
   Tungsten bispterin cofactor + GTP(4-) + hydron => Tungsten bispterin cofactor mono-guanine dinucleotide + diphosphate(3-)  (cytosol)
   Genes: (DBMFNDLI_01448 and DBMFNDLI_01449) or DBMFNDLI_01448

178. Tungsten bispterin guanine dinucleotide synthase (__Ecoli_panGEMs__BWCOGDS2)
   Tungsten bispterin cofactor mono-guanine dinucleotide + GTP(4-) + hydron => Tungsten bispterin cofactor guanine dinucleotide + diphosphate(3-)  (cytosol)
   Genes: (DBMFNDLI_01448 and DBMFNDLI_01449) or DBMFNDLI_01448

179. Tungsten pterin cofactor synthase (__Ecoli_panGEMs__WCOS)
   2 hydron + Adenylated molybdopterin + tungstate => adenosine 5'-monophosphate(2-) + copper(2+) + H2O + Tungsten binding cofactor  (cytosol)
   Genes: DBMFNDLI_04287

180. Molybdenum cofactor synthase (__Ecoli_panGEMs__MOCOS)
   2 hydron + molybdate + Adenylated molybdopterin => adenosine 5'-monophosphate(2-) + copper(2+) + H2O + Molybdenum cofactor  (cytosol)
   Genes: DBMFNDLI_04287

181. Molybdopterin guanine dinucleotide synthase (__Ecoli_panGEMs__MOGDS)
   GTP(4-) + hydron + Molybdenum cofactor => Molybdopterin guanine dinucleotide + diphosphate(3-)  (cytosol)
   Genes: (DBMFNDLI_01448 and DBMFNDLI_01449) or DBMFNDLI_01448

182. Molybdopterin cytidine dinucleotide synthase (__Ecoli_panGEMs__MOCDS)
   CTP(4-) + hydron + Molybdenum cofactor => Molybdopterin cytosine dinucleotide + diphosphate(3-)  (cytosol)
   Genes: DBMFNDLI_02532

183. Enoyl-[acyl-carrier-protein] reductase (NADH) (n-C14:0) (__Ecoli_panGEMs__EAR140x)
   hydron + NADH(2-) + Trans-Tetradec-2-enoyl-[acyl-carrier protein] => Myristoyl-ACP (n-C14:0ACP) + NAD(1-)  (cytosol)
   Genes: DBMFNDLI_04891

184. Endotoxin Synthesis (myristoyl transferase) (__Ecoli_panGEMs__EDTXS4)
   KDO(2)-lipid IV(A) with palmitoleoyl + Myristoyl-ACP (n-C14:0ACP) => Acyl carrier protein + Cold adapted KDO(2)-lipid (A)  (cytosol)
   Genes: DBMFNDLI_03017

185. Glycerol-3-phosphate acyltransferase (C14:0) (__Ecoli_panGEMs__G3PAT140)
   sn-glycerol 3-phosphate(2-) + Myristoyl-ACP (n-C14:0ACP) => 1-tetradecanoyl-sn-glycerol 3-phosphate + Acyl carrier protein  (cytosol)
   Genes: DBMFNDLI_04629 and DBMFNDLI_01244

186. 1-tetradecanoyl-sn-glycerol 3-phosphate O-acyltransferase (n-C14:0) (__Ecoli_panGEMs__AGPAT140)
   1-tetradecanoyl-sn-glycerol 3-phosphate + Myristoyl-ACP (n-C14:0ACP) => Acyl carrier protein + 1,2-dimyrsitoylphosphatidate(2-)  (cytosol)
   Genes: DBMFNDLI_02322

187. 3-oxoacyl-[acyl-carrier-protein] synthase (n-C16:0) (__Ecoli_panGEMs__3OAS160)
   hydron + Malonyl-[acyl-carrier protein] + Myristoyl-ACP (n-C14:0ACP) => 3-Oxohexadecanoyl-[acyl-carrier protein] + Acyl carrier protein + CO2  (cytosol)
   Genes: DBMFNDLI_03783 or DBMFNDLI_04630

188. Fatty-acyl-ACP hydrolase (__Ecoli_panGEMs__FA140ACPHi)
   H2O + Myristoyl-ACP (n-C14:0ACP) => Acyl carrier protein + hydron + tetradecanoate  (cytosol)
   Genes: DBMFNDLI_00438

189. Enoyl-[acyl-carrier-protein] reductase (NADPH) (n-C16:1) (__Ecoli_panGEMs__EAR161y)
   hydron + NADPH(4-) + Trans-3-cis-9-palmitoleoyl-[acyl-carrier protein] => Cis-hexadec-9-enoyl-[acyl-carrier protein] (n-C16:1) + NADP(3-)  (cytosol)
   Genes: DBMFNDLI_04891

190. Glycerol-3-phosphate acyltransferase (C16:1) (__Ecoli_panGEMs__G3PAT161)
   sn-glycerol 3-phosphate(2-) + Cis-hexadec-9-enoyl-[acyl-carrier protein] (n-C16:1) => 1-hexadec-9-enoyl-sn-glycerol 3-phosphate + Acyl carrier protein  (cytosol)
   Genes: DBMFNDLI_04629 and DBMFNDLI_01244

191. 1-hexadec-7-enoyl-sn-glycerol 3-phosphate O-acyltransferase (n-C16:1) (__Ecoli_panGEMs__AGPAT161)
   1-hexadec-9-enoyl-sn-glycerol 3-phosphate + Cis-hexadec-9-enoyl-[acyl-carrier protein] (n-C16:1) => Acyl carrier protein + 1,2-dihexadec-9-enoyl-sn-glycerol 3-phosphate  (cytosol)
   Genes: DBMFNDLI_02322

192. Fatty-acyl-ACP hydrolase (__Ecoli_panGEMs__FA161ACPHi)
   H2O + Cis-hexadec-9-enoyl-[acyl-carrier protein] (n-C16:1) => Acyl carrier protein + hydron + palmitoleate  (cytosol)
   Genes: DBMFNDLI_00438

193. 3-oxoacyl-[acyl-carrier-protein] synthase (n-C14:0) (__Ecoli_panGEMs__3OAS140)
   Dodecanoyl-ACP (n-C12:0ACP) + hydron + Malonyl-[acyl-carrier protein] => 3-Oxotetradecanoyl-[acyl-carrier protein] + Acyl carrier protein + CO2  (cytosol)
   Genes: DBMFNDLI_03783 or DBMFNDLI_04630

194. Enoyl-[acyl-carrier-protein] reductase (NADPH) (n-C10:0) (__Ecoli_panGEMs__EAR100y)
   hydron + NADPH(4-) + Trans-Dec-2-enoyl-[acyl-carrier protein] => Decanoyl-ACP (n-C10:0ACP) + NADP(3-)  (cytosol)
   Genes: DBMFNDLI_04891

195. Fatty-acyl-ACP hydrolase (__Ecoli_panGEMs__FA100ACPHi)
   Decanoyl-ACP (n-C10:0ACP) + H2O => Acyl carrier protein + decanoate + hydron  (cytosol)
   Genes: DBMFNDLI_00438

196. Enoyl-[acyl-carrier-protein] reductase (NADH) (n-C12:1) (__Ecoli_panGEMs__EAR121x)
   hydron + NADH(2-) + Trans-3-cis-5-dodecenoyl-[acyl-carrier protein] => Cis-dodec-5-enoyl-[acyl-carrier protein] (n-C12:1) + NAD(1-)  (cytosol)
   Genes: DBMFNDLI_04891

197. Sirohydrochlorin dehydrogenase (NAD) (__Ecoli_panGEMs__SHCHD2)
   precorrin-2(7-) + NAD(1-) => hydron + NADH(2-) + Sirohydrochlorin  (cytosol)
   Genes: DBMFNDLI_01962

198. Phosphatidylserine decarboxylase (n-C14:1) (__Ecoli_panGEMs__PSD141)
   hydron + Phosphatidylserine (ditetradec-7-enoyl, n-C14:1) => CO2 + Phosphatidylethanolamine (ditetradec-7-enoyl, n-C14:1)  (cytosol)
   Genes: DBMFNDLI_01049

199. Enoyl-[acyl-carrier-protein] reductase (NADH) (n-C10:0) (__Ecoli_panGEMs__EAR100x)
   hydron + NADH(2-) + Trans-Dec-2-enoyl-[acyl-carrier protein] => Decanoyl-ACP (n-C10:0ACP) + NAD(1-)  (cytosol)
   Genes: DBMFNDLI_04891

200. 4-amino-2-methyl-5-phosphomethylpyrimidine synthetase (__Ecoli_panGEMs__AMPMS2)
   5-amino-1-(5-phospho-D-ribosyl)imidazole + H2O + NAD(1-) => 4-amino-2-methyl-5-phosphonatooxymethylpyrimidine(2-) + 2 formate + 3 hydron + NADH(2-)  (cytosol)
   Genes: DBMFNDLI_01297

201. Enoyl-[acyl-carrier-protein] reductase (NADH) (n-C12:0) (__Ecoli_panGEMs__EAR120x)
   hydron + NADH(2-) + Trans-Dodec-2-enoyl-[acyl-carrier protein] => Dodecanoyl-ACP (n-C12:0ACP) + NAD(1-)  (cytosol)
   Genes: DBMFNDLI_04891

202. Glycerol-3-phosphate acyltransferase (C12:0) (__Ecoli_panGEMs__G3PAT120)
   Dodecanoyl-ACP (n-C12:0ACP) + sn-glycerol 3-phosphate(2-) => 1-lauroyl-sn-glycerol 3-phosphate(2-) + Acyl carrier protein  (cytosol)
   Genes: DBMFNDLI_04629 and DBMFNDLI_01244

203. Fatty-acyl-ACP hydrolase (__Ecoli_panGEMs__FA120ACPHi)
   Dodecanoyl-ACP (n-C12:0ACP) + H2O => Acyl carrier protein + dodecanoate + hydron  (cytosol)
   Genes: DBMFNDLI_00438

204. 2-acyl-glycerophospho-ethanolamine acyltransferase (n-C12:0) (__Ecoli_panGEMs__2AGPEAT120)
   2-Acyl-sn-glycero-3-phosphoethanolamine (n-C12:0) + ATP(4-) + dodecanoate => adenosine 5'-monophosphate(2-) + Phosphatidylethanolamine (didodecanoyl, n-C12:0) + diphosphate(3-)  (cytosol)
   Genes: DBMFNDLI_02583

205. 2-acyl-glycerophospho-glycerol acyltransferase (n-C12:0) (__Ecoli_panGEMs__2AGPGAT120)
   2-Acyl-sn-glycero-3-phosphoglycerol (n-C12:0) + ATP(4-) + dodecanoate => adenosine 5'-monophosphate(2-) + Phosphatidylglycerol (didodecanoyl, n-C12:0) + diphosphate(3-)  (cytosol)
   Genes: DBMFNDLI_02583

206. Enoyl-[acyl-carrier-protein] reductase (NADH) (n-C16:0) (__Ecoli_panGEMs__EAR160x)
   hydron + NADH(2-) + Trans-Hexadec-2-enoyl-[acyl-carrier protein] => NAD(1-) + Palmitoyl-ACP (n-C16:0ACP)  (cytosol)
   Genes: DBMFNDLI_04891

207. Fatty-acyl-ACP hydrolase (__Ecoli_panGEMs__FA160ACPHi)
   H2O + Palmitoyl-ACP (n-C16:0ACP) => Acyl carrier protein + hydron + hexadecanoate  (cytosol)
   Genes: DBMFNDLI_00438

208. Enoyl-[acyl-carrier-protein] reductase (NADPH) (n-C14:0) (__Ecoli_panGEMs__EAR140y)
   hydron + NADPH(4-) + Trans-Tetradec-2-enoyl-[acyl-carrier protein] => Myristoyl-ACP (n-C14:0ACP) + NADP(3-)  (cytosol)
   Genes: DBMFNDLI_04891

209. Acyl-(acyl carrier protein):phosphate acyltransferase (C14:0) (__Ecoli_panGEMs__ACPPAT140)
   hydron + Myristoyl-ACP (n-C14:0ACP) + phosphate => Acyl carrier protein + Tetradecanoyl-phosphate (n-C14:0)  (cytosol)
   Genes: DBMFNDLI_04629 and DBMFNDLI_04625

210. Acyl-phosphate:glycerol-3-phosphate acyltransferase (C14:0) (__Ecoli_panGEMs__APG3PAT140)
   sn-glycerol 3-phosphate(2-) + Tetradecanoyl-phosphate (n-C14:0) => 1-tetradecanoyl-sn-glycerol 3-phosphate + hydron + phosphate  (cytosol)
   Genes: DBMFNDLI_02285

211. Phosphatidylserine decarboxylase (n-C12:0) (__Ecoli_panGEMs__PSD120)
   hydron + Phosphatidylserine (didodecanoyl, n-C12:0) => CO2 + Phosphatidylethanolamine (didodecanoyl, n-C12:0)  (cytosol)
   Genes: DBMFNDLI_01049

212. Enoyl-[acyl-carrier-protein] reductase (NADH) (n-C4:0) (__Ecoli_panGEMs__EAR40x)
   But-2-enoyl-[acyl-carrier protein] + hydron + NADH(2-) => Butyryl-ACP (n-C4:0ACP) + NAD(1-)  (cytosol)
   Genes: DBMFNDLI_04891

213. Gamma-hydroxybutyrate dehydrogenase (NADH) (__Ecoli_panGEMs__GHBDHx)
   hydron + NADH(2-) + 4-oxobutanoate <=> Gamma-hydroxybutyrate + NAD(1-)  (cytosol)
   Genes: DBMFNDLI_01421

214. glyceraldehyde-3-phosphate dehydrogenase (GAPD:2)
   glyceraldehyde 3-phosphate(2-) + NAD(1-) + phosphate <=> 3-phosphonato-D-glyceroyl phosphate(4-) + hydron + NADH(2-)  (cytosol)
   Genes: DBMFNDLI_05060

215. Phosphatidylserine decarboxylase (n-C18:1) (__Ecoli_panGEMs__PSD181)
   hydron + Phosphatidylserine (dioctadec-11-enoyl, n-C18:1) => CO2 + Phosphatidylethanolamine (dioctadec-11-enoyl, n-C18:1)  (cytosol)
   Genes: DBMFNDLI_01049

216. Cyclopropane fatty acid synthase (Phosphatidylethanolamine, n-C18:0) (__Ecoli_panGEMs__CFAS180E)
   2 (S)-S-adenosyl-L-methionine + Phosphatidylethanolamine (dioctadec-11-enoyl, n-C18:1) => 2 S-adenosyl-L-homocysteine zwitterion + Cyclopropane phosphatidylethanolamine (dioctadec-11,12-cyclo-anoyl, n-C18:0 cyclo) + 2 hydron  (cytosol)
   Genes: DBMFNDLI_03254

217. Enoyl-[acyl-carrier-protein] reductase (NADH) (n-C6:0) (__Ecoli_panGEMs__EAR60x)
   hydron + NADH(2-) + Trans-Hex-2-enoyl-[acyl-carrier protein] => Hexanoyl-ACP (n-C6:0ACP) + NAD(1-)  (cytosol)
   Genes: DBMFNDLI_04891

218. 2-dehydro-3-deoxy-D-gluconate:NAD+ 5-oxidoreductase (__Ecoli_panGEMs__R01542)
   2-dehydro-3-deoxy-D-gluconate + NAD(1-) => Ecoli_panGEMs__C04349 + hydron + NADH(2-)  (cytosol)
   Genes: DBMFNDLI_00998

219. Enoyl-[acyl-carrier-protein] reductase (NADH) (n-C8:0) (__Ecoli_panGEMs__EAR80x)
   hydron + NADH(2-) + Trans-Oct-2-enoyl-[acyl-carrier protein] => NAD(1-) + Octanoyl-ACP (n-C8:0ACP)  (cytosol)
   Genes: DBMFNDLI_04891

220. Lipoyl(octanoyl) transferase (__Ecoli_panGEMs__LIPOCT)
   hydron + Octanoyl-ACP (n-C8:0ACP) => Acyl carrier protein + Octanoate (protein bound)  (cytosol)
   Genes: DBMFNDLI_00176

221. NADH peroxidase (NADHPO), EC 1.11.1.1
   hydrogen peroxide + hydron + NADH(2-) => 2 H2O + NAD(1-)  (cytosol)
   Genes: DBMFNDLI_00199 and DBMFNDLI_00200

222. Pyruvate synthase (__Ecoli_panGEMs__POR5)
   coenzyme A(4-) + 2 Flavodoxin semi oxidized + pyruvate <=> acetyl-CoA(4-) + CO2 + 2 Flavodoxin reduced + hydron  (cytosol)
   Genes: (DBMFNDLI_05026 and DBMFNDLI_00125) or (DBMFNDLI_05026 and DBMFNDLI_02514)

223. 2C-methyl-D-erythritol 2,4 cyclodiphosphate dehydratase (__Ecoli_panGEMs__MECDPDH5)
   2-C-methyl-D-erythritol 2,4-cyclic diphosphate(2-) + 2 Flavodoxin reduced + hydron => 2 Flavodoxin semi oxidized + (2E)-4-hydroxy-3-methylbut-2-enyl diphosphate(3-) + H2O  (cytosol)
   Genes: (DBMFNDLI_03526 and DBMFNDLI_02514) or (DBMFNDLI_03526 and DBMFNDLI_00125)

224. Flavodoxin reductase (NADPH) (__Ecoli_panGEMs__FLDR2)
   2 Flavodoxin semi oxidized + NADPH(4-) => 2 Flavodoxin reduced + hydron + NADP(3-)  (cytosol)
   Genes: (DBMFNDLI_01373 and DBMFNDLI_02514) or (DBMFNDLI_01373 and DBMFNDLI_00125)

225. Ribonucleoside-triphosphate reductase (ATP) (flavodoxin) (__Ecoli_panGEMs__RNTR1c2)
   ATP(4-) + 2 Flavodoxin reduced + 2 hydron => dATP(4-) + 2 Flavodoxin semi oxidized + H2O  (cytosol)
   Genes: (DBMFNDLI_01373 and DBMFNDLI_00125 and DBMFNDLI_00967 and DBMFNDLI_00968) or (DBMFNDLI_01373 and DBMFNDLI_02514 and DBMFNDLI_00967 and DBMFNDLI_00968) or (DBMFNDLI_00125 and DBMFNDLI_00967) or (DBMFNDLI_02514 and DBMFNDLI_00967)

226. Ribonucleoside-triphosphate reductase (GTP) (flavodoxin) (__Ecoli_panGEMs__RNTR2c2)
   2 Flavodoxin reduced + GTP(4-) + 2 hydron => dGTP(4-) + 2 Flavodoxin semi oxidized + H2O  (cytosol)
   Genes: (DBMFNDLI_01373 and DBMFNDLI_02514 and DBMFNDLI_00967 and DBMFNDLI_00968) or (DBMFNDLI_02514 and DBMFNDLI_00967) or (DBMFNDLI_01373 and DBMFNDLI_00125 and DBMFNDLI_00967 and DBMFNDLI_00968) or (DBMFNDLI_00125 and DBMFNDLI_00967)